One subsystem of SRR9220163.asm1 (Gibbons-Lab/2021_microbiome_course_data), a genome-scale metabolic model of an organism or community that the file does not name: 6 reactions and 5 genes.
The model file names no subsystems; reactions are grouped by the subsystem or pathway that their identifiers have in BiGG, VMH, KEGG or MetaCyc, so a group may be only a fragment of its pathway.

reaction | equation | compartment | EC | gene rule | PMID
2-dehydro-3-deoxy-phosphogluconate aldolase | 4 Hydroxy 2 oxoglutarate ⇌ Glyoxylate + Pyruvate | cytosol | 4.1.3.16, 4.1.3.42 | - | -
Glyoxylate oxidase | Glyoxylate + H2O + NAD+ → 2 H+ + NADH + Oxalate | cytosol | - | k141_1_20 or k141_51_13 | -
Glyoxylate dehydrogenase | Glyoxylate + H2O + O2 → Hydrogen peroxide + H+ + Oxalate | cytosol | 1.2.3.5 | k141_56_31 | -
Serine-glyoxilate aminotransferase | Glyoxylate + L-Serine ⇌ Glycine + Hydroxypyruvate | cytosol | 2.6.1.45 | - | -
(3R)-3-Hydroxybutanoyl-CoA hydro-lyase | (R)-3-Hydroxybutyryl-CoA ⇌ Crotonoyl-CoA + H2O | cytosol | 4.2.1.55 | k141_47_172 | -
Tartronate semialdehyde reductase (NADP) | 2-Hydroxy-3-oxopropanoate + H+ + NADPH → (R)-Glycerate + NADP+ | cytosol | - | k141_16_11 | -

Genes: k141_1_20, k141_51_13, k141_56_31, k141_47_172, k141_16_11

Subsystem: Glyoxylate and dicarboxylate metabolism